A KEGG organism pathway
Organism: Lysinibacillus sp. Ag94 (Prokaryotes > Bacteria > Bacilli > Lysinibacillus)
The steps and any description are KEGG's general ones. This genome's genes are matched to them by orthology.
Only part of this genome's gene assignments is listed here.

Interactions and regulation (reference wiring, genes placed by orthology)
- Key: -> activation, -| inhibition, => induced expression, =| repressed expression, --- binding, -+- dissociation, ..> indirect effect, -/- lost interaction, ... state change.
- pfkB is linked to beta-D-Fructose 1,6-bisphosphate (relation type not given)
- N-Acetyl-D-glucosamine is linked to nagE (relation type not given)
- nagE is linked to N-Acetyl-D-glucosamine 6-phosphate (relation type not given)

Genes
- pfkB (MY533_20850): 1-phosphofructokinase [K00882; EC 2.7.1.56]
- nagE (MY533_08675): N-acetylglucosamine PTS system EIICBA or EIICB component [K02804; EC 2.7.1.193]
- ptsP (MY533_15385): phosphoenolpyruvate-protein phosphotransferase (PTS system enzyme I) [K08483; EC 2.7.3.9]

This pathway is Phosphotransferase system (PTS) - Lysinibacillus sp. Ag94.
KEGG pathway lyq02060
Class: Environmental Information Processing > Membrane transport
